One subsystem of 1_base (AuReMe/MeneVal), a genome-scale metabolic model of an organism or community that the file does not name: 4 reactions and 4 genes.

- S-adenosyl-L-methionine + (8S)-8-amino-7-oxononanoate <=> S-adenosyl-4-methylsulfanyl-2-oxobutanoate + (7R,8S)-diaminononanoate in the cytosol. Adenosylmethionine-8-amino-7-oxononanoate aminotransferase, encoded by c0853.
- (7R,8S)-diaminononanoate + CO2 + ATP => dethiobiotin + phosphate + ADP + 3 H+ in the cytosol. Putative dethiobiotin synthetase, encoded by (c1984) or (c0858).
- S-adenosyl-L-methionine + a sulfurated + dethiobiotin + 2 a reduced [2Fe-2S] ferredoxin + H+ => an unsulfurated + 4,5-secobiotin + 5'-deoxyadenosine + L-methionine + 2 an oxidized [2Fe-2S] ferredoxin in the cytosol. Biotin synthase, encoded by c0855.
- S-adenosyl-L-methionine + 4,5-secobiotin => biotin + 5'-deoxyadenosine + L-methionine + H+ in the cytosol. Biotin synthase, encoded by c0855.

Genes: c0853, c1984, c0858, c0855

Subsystem: biotin biosynthesis from 8-amino-7-oxononanoate I